De Novo Triacylglycerol Biosynthesis TG(i-22:0/16:0/a-15:0) (SMP0041738, PW042642)

Organism: Homo sapiens
Category: Metabolic

Summary
A triglyceride (TG, triacylglycerol, TAG, or triacylglyceride) is an ester derived from glycerol and three fatty acids. Triglycerides are the main constituents of body fat in humans and other animals, as well as vegetable fat. They are also present in the blood to enable the bidirectional transference of adipose fat and blood glucose from the liver, and are a major component of human skin oils. (Wikipedia) De novo biosynthesis of triglycerides is also known as the phosphatidic acid pathway, and it is mainly associated with the liver and adipose tissue. All membrane-localized enzymes are coloured dark green in the image. First, dihydroxyacetone phosphate (or glycerone phosphate) from glycolysis is used by the cytosolic enzyme glycerol-3-phosphate dehydrogenase [NAD(+)] to synthesize sn-glycerol 3-phosphate. Second, the mitochondrial outer membrane enzyme glycerol-3-phosphate acyltransferase esterifies an acyl-group to the sn-1 position of sn-glycerol 3-phosphate to form 1-acyl-sn-glycerol 3-phosphate (lysophosphatidic acid or LPA). The next three steps are localized to the endoplasmic reticulum membrane. The enzyme 1-acyl-sn-glycerol-3-phosphate acyltransferase converts LPA into phosphatidic acid (1,2-diacyl-sn-glycerol 3-phosphate) by esterifying an acyl-group to the sn-2 position of the glycerol backbone. Next, magnesium-dependent phosphatidate phosphatase catalyzes the conversion of phosphatidic acid into diacylglycerol. Last, the enzyme diacylglycerol O-acyltransferase synthesizes triacylglycerol from diacylglycerol and a fatty acyl-CoA.

Reactions
1. NADH + Dihydroxyacetone phosphate + Hydrogen Ion => NAD + Glycerol 3-phosphate; catalyst: Glycerol-3-phosphate dehydrogenase [NAD(+)], cytoplasmic (GPD1)
2. Isodocosanoyl-CoA + Glycerol 3-phosphate => Coenzyme A + LPA(i-22:0/0:0); catalyst: Glycerol-3-phosphate acyltransferase 1, mitochondrial (GPAM)
3. LPA(i-22:0/0:0) + Palmityl-CoA => Coenzyme A + PA(i-22:0/16:0); catalyst: 1-acyl-sn-glycerol-3-phosphate acyltransferase alpha (AGPAT1)
4. Water + PA(i-22:0/16:0) => DG(i-22:0/16:0/0:0) + Phosphate; catalyst: Phosphatidate phosphatase LPIN1 (LPIN1)
5. DG(i-22:0/16:0/0:0) + Anteisopentadecanoyl-CoA => Coenzyme A + TG(i-22:0/16:0/a-15:0); catalyst: Diacylglycerol O-acyltransferase 1 (DGAT1)

Linked pathways
Glycolysis via Dihydroxyacetone phosphate

Proteins
Glycerol-3-phosphate acyltransferase 1, mitochondrial (GPAM, Q9HCL2); Glycerol-3-phosphate dehydrogenase [NAD(+)], cytoplasmic (GPD1, P21695); 1-acyl-sn-glycerol-3-phosphate acyltransferase alpha (AGPAT1, Q99943); Diacylglycerol O-acyltransferase 1 (DGAT1, O75907); Phosphatidate phosphatase LPIN1 (LPIN1, Q14693)

Metabolites
Anteisopentadecanoyl-CoA; Coenzyme A; DG(i-22:0/16:0/0:0); Dihydroxyacetone phosphate; Glycerol 3-phosphate; Hydrogen Ion; Isodocosanoyl-CoA; LPA(i-22:0/0:0); NAD; NADH; PA(i-22:0/16:0); Palmityl-CoA; Phosphate; TG(i-22:0/16:0/a-15:0); Water

References
PMID 18238778, PMID 21873652, PMID 16214399, PMID 8944226, PMID 24549054, PMID 7772607, PMID 14702039, PMID 17974005